Atrazine degradation in Lactobacillus delbrueckii subsp. delbrueckii DSM 20074 = JCM 1012
Subsystem of Lactobacillus delbrueckii subsp. delbrueckii DSM 20074 = JCM 1012 (Tjmoutinho/Lactobacillus), a genome-scale metabolic model of Lactobacillus delbrueckii subsp. delbrueckii DSM 20074 = JCM 1012. It holds 4 reactions and 3 genes.
The model file names no subsystems; reactions are grouped by the subsystem or pathway that their identifiers have in BiGG, VMH, KEGG or MetaCyc, so a group may be only a fragment of its pathway.

1. rxn04779 (rxn04779_c), EC 3.5.4.-
   H2O + H+ + Cyromazine ⇌ NH3 + N-Cyclopropylammeline  (cytosol)
   Genes: 1423823_._4_._peg_._1865

2. rxn04780 (rxn04780_c), EC 3.5.4.-
   H2O + H+ + N-Cyclopropylammeline ⇌ NH3 + N-Cyclopropylammelide  (cytosol)
   Genes: 1423823_._4_._peg_._1865

3. rxn04781 (rxn04781_c), EC 3.5.4.-
   H2O + H+ + N-Cyclopropylammelide ⇌ Cyanuric acid + Cyclopropylamine  (cytosol)
   Genes: 1423823_._4_._peg_._1865

4. biuret amidohydrolase (rxn03849_c), EC 3.5.1.84
   H2O + Biuret ⇌ NH3 + Allophanate  (cytosol)
   Genes: 1423823_._4_._peg_._1655 or 1423823_._4_._peg_._274